One subsystem of SRR9219957.asm1 (Gibbons-Lab/2021_microbiome_course_data), a genome-scale metabolic model of an organism or community that the file does not name: 12 reactions and 9 genes.
The model file names no subsystems; reactions are grouped by the subsystem or pathway that their identifiers have in BiGG, VMH, KEGG or MetaCyc, so a group may be only a fragment of its pathway.

reaction | equation | compartment | EC | gene rule | PMID
N-Acetylneuraminate pyruvate-lyase | N-Acetyl-D-mannosamine + H2O + Phosphoenolpyruvate ⇌ N-Acetylneuraminate + Phosphate | cytosol | 2.5.1.56 | - | -
Murein D,D-carboxypeptidase (murein5p3p) (periplasm) | H2O + Two linked disacharide pentapeptide and tripeptide murein units (uncrosslinked, middle of chain) → D-Alanine + Two linked disacharide tetrapeptide and tripeptide murein units (uncrosslinked, middle of chain) | periplasm | 3.4.16.4 | k141_34_152 or k141_57_109 | -
Murein polymerizing transglycosylase | 2 Undecaprenyl-diphospho-N-acetylmuramoyl-(N-acetylglucosamine)-L-ala-D-glu-meso-2,6-diaminopimeloyl-D-ala-D-ala [cytosol] → 2 H+ [cytosol] + Two linked disacharide pentapeptide murein units (uncrosslinked, middle of chain) [periplasm] + 2 Undecaprenyl diphosphate [cytosol] | several | - | k141_23_45 or k141_31_142 or k141_41_12 or k141_54_3 or (k141_31_142 and k141_41_12) or (k141_34_195 and k141_41_12) or (k141_41_12 and k141_54_3) | -
Murein crosslinking transpeptidase 1A:(A2pm->D-ala) (periplasm) | Two linked disacharide pentapeptide murein units (uncrosslinked, middle of chain) → D-Alanine + Two disacharide linked murein units, pentapeptide crosslinked tetrapeptide (A2pm->D-ala) (middle of chain) | periplasm | - | k141_14_10 or k141_31_142 or k141_34_195 or k141_54_3 or k141_57_50 or (k141_14_10 and k141_31_142 and k141_57_50) or (k141_14_10 and k141_54_3 and k141_57_50) | -
Murein D,D-carboxypeptidase (murein5px4p) (periplasm) | H2O + Two disacharide linked murein units, pentapeptide crosslinked tetrapeptide (A2pm->D-ala) (middle of chain) → D-Alanine + Two disacharide linked murein units, tetrapeptide corsslinked tetrapeptide (A2pm->D-ala) (middle of chain) | periplasm | 3.4.16.4 | k141_34_152 or k141_57_109 | -
Murein crosslinking transpeptidase 1B:(A2pm->A2pm) (periplasm) | Two linked disacharide pentapeptide murein units (uncrosslinked, middle of chain) → D-Alanyl-D-alanine + Two disacharide linked murein units, pentapeptide corsslinked tripeptide (A2pm->A2pm) (middle of chain) | periplasm | - | k141_14_10 or k141_31_142 or k141_34_195 or k141_54_3 | -
Murein L,D-carboxypeptidase (murein5px3p) (periplasm) | H2O + Two disacharide linked murein units, pentapeptide corsslinked tripeptide (A2pm->A2pm) (middle of chain) → D-Alanyl-D-alanine + Two disacharide linked murein units, tripeptide crosslinked tripeptide (A2pm->A2pm) (middle of chain) | periplasm | 3.4.17.13 | - | -
Murein D,D-carboxypeptidase (murein5p5p) (periplasm) | H2O + Two linked disacharide pentapeptide murein units (uncrosslinked, middle of chain) → D-Alanine + Two linked disacharide pentapeptide and tetrapeptide murein units (uncrosslinked, middle of chain) | periplasm | 3.4.16.4 | k141_34_152 or k141_57_109 | -
Murein D,D-carboxypeptidase (murein5p4p) (periplasm) | H2O + Two linked disacharide pentapeptide and tetrapeptide murein units (uncrosslinked, middle of chain) → D-Alanine + Two linked disacharide tetrapeptide murein units (uncrosslinked, middle of chain) | periplasm | 3.4.16.4 | k141_34_152 or k141_57_109 | -
Murein polymerizing transglycosylase 2 (three linked units) | Two linked disacharide pentapeptide murein units (uncrosslinked, middle of chain) [periplasm] + Undecaprenyl-diphospho-N-acetylmuramoyl-(N-acetylglucosamine)-L-ala-D-glu-meso-2,6-diaminopimeloyl-D-ala-D-ala [cytosol] → H+ [cytosol] + Three linked disacharide pentapeptide murein units (uncrosslinked, middle of chain) [periplasm] + Undecaprenyl diphosphate [cytosol] | several | - | k141_31_142 or k141_41_12 or k141_54_3 or (k141_31_142 and k141_41_12) or (k141_34_195 and k141_41_12) or (k141_41_12 and k141_54_3) | -
Murein crosslinking transpeptidase 1A:(A2pm->D-ala) (periplasm) | Three linked disacharide pentapeptide murein units (uncrosslinked, middle of chain) → 2 D-Alanine + Three disacharide linked murein units (pentapeptide crosslinked tetrapeptide (A2pm->D-ala) tetrapeptide corsslinked tetrapeptide (A2pm->D-ala)) (middle of chain) | periplasm | - | k141_14_10 or k141_31_142 or k141_34_195 or k141_54_3 or k141_57_50 or (k141_14_10 and k141_31_142 and k141_57_50) or (k141_14_10 and k141_54_3 and k141_57_50) | -
Murein D,D-carboxypeptidase (murein5px4px4p) (periplasm) | H2O + Three disacharide linked murein units (pentapeptide crosslinked tetrapeptide (A2pm->D-ala) tetrapeptide corsslinked tetrapeptide (A2pm->D-ala)) (middle of chain) → D-Alanine + Three disacharide linked murein units (tetrapeptide crosslinked tetrapeptide (A2pm->D-ala) & tetrapeptide corsslinked tetrapeptide (A2pm->D-ala)) (middle of chain) | periplasm | 3.4.16.4 | k141_34_152 or k141_57_109 | -

Subsystem: Murein Biosynthesis